One subsystem of AGORA2 Streptococcus pneumoniae MNZ41, a genome-scale metabolic model of Streptococcus pneumoniae MNZ41, version 2.01: 28 reactions and 24 genes.

1. 6-phospho-beta-glucosidase, EC 3.2.1.86
   Water + Salicin 6-phosphate => 2-(Hydroxymethyl)phenol + D-Glucose 6-phosphate  (cytosol)
   Genes: SP6UMMC_RS0106820
   MetaNetX MNXR68225

2. alpha-D-Glucose 6-phosphate ketol-isomerase, EC 5.3.1.9
   D-Glucose 6-phosphate <=> beta-D-glucose 6-phosphate  (cytosol)
   Genes: SP6UMMC_RS0110130
   MetaNetX MNXR69084

3. beta-D-Glucose 6-phosphate ketol-isomerase, EC 5.3.1.9
   beta-D-glucose 6-phosphate <=> D-Fructose 6-phosphate  (cytosol)
   Genes: SP6UMMC_RS0110130
   MetaNetX MNXR82946

4. Phosphofructokinase, EC 2.7.1.11
   ATP + D-Fructose 6-phosphate => ADP + D-Fructose 1,6-bisphosphate + proton  (cytosol)
   Genes: 1315310.3.1676_22.peg
   MetaNetX MNXR102507

5. Fructose-Bisphosphate Aldolase, EC 4.1.2.13
   D-Fructose 1,6-bisphosphate <=> Dihydroxyacetone phosphate + Glyceraldehyde 3-phosphate  (cytosol)
   Genes: 1315310.3.889_5.peg
   Rhea 14732; KEGG R01068; MetaNetX MNXR99459

6. Triose-Phosphate Isomerase, EC 5.3.1.1
   Dihydroxyacetone phosphate <=> Glyceraldehyde 3-phosphate  (cytosol)
   Genes: 1315310.3.1270_45.peg
   KEGG R01015; MetaNetX MNXR104918

7. glyceraldehyde-3-phosphate dehydrogenase (NADP+) irreversible
   Glyceraldehyde 3-phosphate + Water + Nicotinamide adenine dinucleotide phosphate => 3-Phospho-D-glycerate + 2 proton + Nicotinamide adenine dinucleotide phosphate - reduced  (cytosol)
   Genes: SP6UMMC_RS0108350

8. Phosphoglycerate Kinase, EC 2.7.2.3
   3-Phospho-D-glycerate + ATP <=> 3-Phospho-D-glyceroyl phosphate + ADP  (cytosol)
   Genes: 1315310.3.909_30.peg
   Rhea 14804; KEGG R01512; MetaNetX MNXR102538

9. Glyceraldehyde-3-Phosphate Dehydrogenase, EC 1.2.1.12, 1.2.1.59
   Glyceraldehyde 3-phosphate + Nicotinamide adenine dinucleotide + hydrogenphosphate <=> 3-Phospho-D-glyceroyl phosphate + proton + Nicotinamide adenine dinucleotide - reduced  (cytosol)
   Rhea 10303; KEGG R01061; MetaNetX MNXR100040

10. D-Glyceraldehyde-3-phosphate:NADP+ oxidoreductase(phosphorylating), EC 1.2.1.13, 1.2.1.59
   Glyceraldehyde 3-phosphate + Nicotinamide adenine dinucleotide phosphate + hydrogenphosphate <=> 3-Phospho-D-glyceroyl phosphate + proton + Nicotinamide adenine dinucleotide phosphate - reduced  (cytosol)
   Genes: 1315310.3.1644_12.peg
   MetaNetX MNXR50925

11. Phosphoglycerate Mutase, EC 5.4.2.1, 5.4.2.11, 5.4.2.12
   D-Glycerate 2-phosphate <=> 3-Phospho-D-glycerate  (cytosol)
   Genes: 1315310.3.606_33.peg
   Rhea 15904; KEGG R01518; MetaNetX MNXR102547

12. Glucose-6-Phosphate Isomerase, EC 5.3.1.9
   D-Glucose 6-phosphate <=> D-Fructose 6-phosphate  (cytosol)
   Genes: 1315310.3.1981_27.peg
   MetaNetX MNXR102535

13. Phosphoglucomutase, EC 5.4.2.2, 5.4.2.5, 5.4.2.8
   D-Glucose 1-phosphate <=> D-Glucose 6-phosphate  (cytosol)
   Genes: SP6UMMC_RS0103385
   KEGG R08639; MetaNetX MNXR102548

14. Salicin 6 phosphate glucohydrolase, EC 3.2.1.86
   Water + Salicin 6-phosphate => 2-(Hydroxymethyl)phenol + beta-D-glucose 6-phosphate  (cytosol)
   Genes: SP6UMMC_RS0106820
   MetaNetX MNXR54928

15. Arbutin 6-phosphate glucohydrolase, EC 3.2.1.86
   Arbutin 6-phosphate + Water => D-Glucose 6-phosphate + Hydroquinone  (cytosol)
   Genes: SP6UMMC_RS0106820
   MetaNetX MNXR80352

16. Arbutin 6-phosphate glucohydrolase, EC 3.2.1.86
   Arbutin 6-phosphate + Water => beta-D-glucose 6-phosphate + Hydroquinone  (cytosol)
   Genes: SP6UMMC_RS0106820
   MetaNetX MNXR79708

17. Acetyl Coenzyme A Synthetase, EC 6.2.1.1
   Acetate + ATP + Coenzyme A => Acetyl-CoA + AMP + Diphosphate  (cytosol)
   Rhea 23179; KEGG R00235; MetaNetX MNXR95413

18. pyruvate dehydrogenase (dihydrolipoamide) reversible, EC 2.3.1.12
   S-Acetyldihydrolipoamide + Coenzyme A <=> Acetyl-CoA + dihydrolipoamide  (cytosol)
   Genes: SP6UMMC_RS0102295
   MetaNetX MNXR55828

19. pyruvate dehydrogenase (dihydrolipoamide dehydrogenase), EC 1.8.1.4
   dihydrolipoamide + Nicotinamide adenine dinucleotide => proton + lipoamide + Nicotinamide adenine dinucleotide - reduced  (cytosol)
   Genes: SP6UMMC_RS0102300 or SP6UMMC_RS0110785
   MetaNetX MNXR55548

20. alcohol dehydrogenase (ethanol), EC 1.1.1.1, 1.1.1.71
   Ethanol + Nicotinamide adenine dinucleotide <=> Acetaldehyde + proton + Nicotinamide adenine dinucleotide - reduced  (cytosol)
   Genes: SP6UMMC_RS0105130 or SP6UMMC_RS0103700 or SP6UMMC_RS0107725
   Rhea 25293; KEGG R00754; MetaNetX MNXR95725

21. 6-phospho-beta-glucosidase, EC 3.2.1.86
   6-Phospho-beta-D-glucosyl-(1,4)-D-glucose + Water => D-Glucose 6-phosphate + D-glucose  (cytosol)
   Genes: SP6UMMC_RS0106820
   MetaNetX MNXR93692

22. Hexokinase (D-Glucose:ATP), EC 2.7.1.1, 2.7.1.2
   ATP + D-glucose => ADP + D-Glucose 6-phosphate + proton  (cytosol)
   Genes: SP6UMMC_RS0101510
   Rhea 17828; KEGG R00299; MetaNetX MNXR100612

23. Enolase, EC 4.2.1.11
   D-Glycerate 2-phosphate <=> Water + Phosphoenolpyruvate  (cytosol)
   Genes: 1315310.3.2150_3.peg
   Rhea 10167; KEGG R00658; MetaNetX MNXR97932

24. Pyruvate Kinase, EC 2.7.1.40
   ADP + proton + Phosphoenolpyruvate => ATP + Pyruvate  (cytosol)
   Genes: 1315310.3.1675_36.peg
   Rhea 18160; KEGG R00200; MetaNetX MNXR103371

25. L-Lactate Dehydrogenase, EC 1.1.1.27
   L-lactate + Nicotinamide adenine dinucleotide <=> proton + Nicotinamide adenine dinucleotide - reduced + Pyruvate  (cytosol)
   Genes: SP6UMMC_RS0100675
   Rhea 23447; KEGG R00703; MetaNetX MNXR101040

26. fructose-1-phosphate kinase, EC 2.7.1.56
   ATP + D-Fructose 1-phosphate => ADP + D-Fructose 1,6-bisphosphate + proton  (cytosol)
   Genes: SP6UMMC_RS0100550 and SP6UMMC_RS0107310
   MetaNetX MNXR2301

27. ATPD-glucose 6-phosphotransferase, EC 2.7.1.1
   ATP + beta D-glucose => ADP + beta-D-glucose 6-phosphate + proton  (cytosol)
   Genes: SP6UMMC_RS0101510
   MetaNetX MNXR5673

28. Phosphofructokinase, EC 2.7.1.11
   ATP + D-Tagatose 6-phosphate => ADP + proton + D-Tagatose 1,6-biphosphate  (cytosol)
   Genes: (SP6UMMC_RS0100550 and SP6UMMC_RS0107310) or SP6UMMC_RS0108540
   MetaNetX MNXR4173

Genes: SP6UMMC_RS0106820, SP6UMMC_RS0105130, SP6UMMC_RS0103700, SP6UMMC_RS0107725, SP6UMMC_RS0108350, 1315310.3.2150_3.peg, 1315310.3.889_5.peg, SP6UMMC_RS0100550, SP6UMMC_RS0107310, SP6UMMC_RS0110130, 1315310.3.1644_12.peg, SP6UMMC_RS0101510, SP6UMMC_RS0100675, SP6UMMC_RS0102295, SP6UMMC_RS0102300, SP6UMMC_RS0110785, 1315310.3.1676_22.peg, SP6UMMC_RS0108540, 1315310.3.1981_27.peg, 1315310.3.909_30.peg, 1315310.3.606_33.peg, SP6UMMC_RS0103385, 1315310.3.1675_36.peg, 1315310.3.1270_45.peg

Subsystem: Glycolysis/gluconeogenesis